Leukotriene metabolism in Homo sapiens (part 2 of 2)
Subsystem of blankName (saracardoso/Metabolic_Models), a genome-scale metabolic model of Homo sapiens. It holds 169 reactions and 205 genes.

83. MAR01163, EC 4.2.1.17
   5-oxo-12(R)-hydroxy-eicosa-(2E,8E,10E,14Z)-tetraenoyl-CoA + H2O => 3(S),12(R)-dihydroxy-5-oxo-eicosa-(8E,10E,14Z)-trienoyl-CoA  (mitochondria)
   Genes: HADHA and EHHADH and ECHS1
   Evidence: PMID 7649996
   MetaNetX MNXR103876

84. MAR01165, EC 1.1.1.35, 1.1.1.211
   3(S),12(R)-dihydroxy-5-oxo-eicosa-(8E,10E,14Z)-trienoyl-CoA + NAD+ => 3,5-dioxo-12(R)-hydroxy-eicosa-(8E,10E,14Z)-trienoyl-CoA + H+ + NADH  (mitochondria)
   Genes: HSD17B10 and HADHA and HADH
   Evidence: PMID 7649996
   MetaNetX MNXR103877

85. MAR01167, EC 2.3.1.16, 1.1.1.211
   3,5-dioxo-12(R)-hydroxy-eicosa-(8E,10E,14Z)-trienoyl-CoA + CoA => 3-oxo-10(R)-hydroxy-octadeca-(6E,8E,12Z)-trienoyl-CoA + acetyl-CoA  (mitochondria)
   Genes: HADHA and HADHB and ACAA2
   Evidence: PMID 7649996
   MetaNetX MNXR103875

86. MAR01170, EC 3.1.2.2
   3-oxo-10(R)-hydroxy-octadeca-(6E,8E,12Z)-trienoyl-CoA + H2O => 3-oxo-10(R)-hydroxy-octadeca-(6E,8E,12Z)-trienoate + CoA + H+  (mitochondria)
   Genes: ACOT7 or ACOT2 or BAAT or ACOT4 or ACOT1 or ACOT6
   Evidence: PMID 11673457
   MetaNetX MNXR103878

87. MAR01162, EC 1.3.3.6
   5-oxo-12(R)-hydroxy-eicosa-(8E,10E,14Z)-trienoyl-CoA + O2 => 5-oxo-12(R)-hydroxy-eicosa-(2E,8E,10E,14Z)-tetraenoyl-CoA + H2O2  (peroxisome)
   Genes: ACOX3 or ACOX1
   Evidence: PMID 7649996
   MetaNetX MNXR103872

88. MAR01164, EC 4.2.1.17
   5-oxo-12(R)-hydroxy-eicosa-(2E,8E,10E,14Z)-tetraenoyl-CoA + H2O => 3(S),12(R)-dihydroxy-5-oxo-eicosa-(8E,10E,14Z)-trienoyl-CoA  (peroxisome)
   Genes: HADHA and EHHADH and ECI1 and ECI2
   Evidence: PMID 7649996
   MetaNetX MNXR103876

89. MAR01166, EC 1.1.1.35, 1.1.1.211
   3(S),12(R)-dihydroxy-5-oxo-eicosa-(8E,10E,14Z)-trienoyl-CoA + NAD+ => 3,5-dioxo-12(R)-hydroxy-eicosa-(8E,10E,14Z)-trienoyl-CoA + H+ + NADH  (peroxisome)
   Genes: ACAA1 and EHHADH and HSD17B4
   Evidence: PMID 7649996
   MetaNetX MNXR103877

90. MAR01168, EC 2.3.1.16
   3,5-dioxo-12(R)-hydroxy-eicosa-(8E,10E,14Z)-trienoyl-CoA + CoA => 3-oxo-10(R)-hydroxy-octadeca-(6E,8E,12Z)-trienoyl-CoA + acetyl-CoA  (peroxisome)
   Genes: ACAA1 and MYO5B
   Evidence: PMID 7649996
   MetaNetX MNXR103875

91. MAR01171, EC 3.1.2.2
   3-oxo-10(R)-hydroxy-octadeca-(6E,8E,12Z)-trienoyl-CoA + H2O => 3-oxo-10(R)-hydroxy-octadeca-(6E,8E,12Z)-trienoate + CoA + H+  (peroxisome)
   Genes: ACOT7 or ACOT2 or BAAT or ACOT4 or ACOT1 or ACOT6
   Evidence: PMID 11673457
   MetaNetX MNXR103878

92. MAR01186
   5-oxo-(6E)-12-epi-LTB4 <=> 5-oxo-12-HETE  (cytosol)
   Evidence: PMID 1326548, 7929234

93. MAR01190, EC 1.1.1.184
   5-oxo-(6E)-12-epi-LTB4 + H+ + NADPH <=> 6-trans-12-epi-LTB4 + NADP+  (cytosol)
   Genes: DHRS4 or CBR1 or CBR3
   Evidence: PMID 9694844

94. MAR01191, EC 1.1.1.184
   5-oxo-(6E)-12-epi-LTB4 + H+ + NADPH <=> 6-trans-12-epi-LTB4 + NADP+  (mitochondria)
   Genes: DHRS4 or CBR1 or CBR3
   Evidence: PMID 9694844

95. MAR01192, EC 1.1.1.184
   5-oxo-(6E)-12-epi-LTB4 + H+ + NADPH <=> 6-trans-12-epi-LTB4 + NADP+  (peroxisome)
   Genes: DHRS4 or CBR1 or CBR3
   Evidence: PMID 9694844

96. MAR01193, EC 1.14.14.1
   5-oxo-(6E)-12-epi-LTB4 + H+ + NADPH <=> 6,7-dihydro-5-oxo-12-epi-LTB4 + NADP+  (cytosol)
   Genes: CYP3A43 or CYP2D6 or CYP3A5 or CYP2C18 or CYP2E1 or CYP2J2 or CYP19A1 or CYP1B1 or CYP2C9 or CYP2C8 or CYP1A1 or CYP1A2 or CYP4B1 or CYP2U1 or CYP3A4 or CYP3A7 or CYP2C19 or CYP2S1 or CYP4F11 or CYP4Z1 or CYP4F12 or CYP4X1 or CYP4F8 or CYP2B6 or CYP2F1 or CYP2A13 or CYP2A7 or CYP2A6 or CYP3A7-CYP3A51P
   Evidence: PMID 9694844

97. MAR01197
   6,7-dihydro-12-epi-LTB4 + NADP+ <=> 6,7-dihydro-5-oxo-12-epi-LTB4 + H+ + NADPH  (cytosol)

98. MAR01200, EC 6.2.1.3
   5-oxo-12(S)-hydroxy-eicosa-(8E,10E,14Z)-trienoyl-CoA + AMP + PPi <=> 6,7-dihydro-5-oxo-12-epi-LTB4 + ATP + CoA  (cytosol)
   Genes: ACSL4 or ACSBG1 or ACSL3 or ACSBG2 or SLC27A2 or ACSL1 or ACSL6 or ACSL5 or MEIKIN
   Evidence: PMID 9784915
   MetaNetX MNXR103884

99. MAR01194, EC 1.14.14.1
   5-oxo-(6E)-12-epi-LTB4 + H+ + NADPH <=> 6,7-dihydro-5-oxo-12-epi-LTB4 + NADP+  (mitochondria)
   Genes: CYP3A43 or CYP2D6 or CYP3A5 or CYP2C18 or CYP2E1 or CYP2J2 or CYP19A1 or CYP1B1 or CYP2C9 or CYP2C8 or CYP1A1 or CYP1A2 or CYP4B1 or CYP2U1 or CYP3A4 or CYP3A7 or CYP2C19 or CYP2S1 or CYP4F11 or CYP4Z1 or CYP4F12 or CYP4X1 or CYP4F8 or CYP2B6 or CYP2F1 or CYP2A13 or CYP2A7 or CYP2A6 or CYP3A7-CYP3A51P
   Evidence: PMID 9694844

100. MAR01198
   6,7-dihydro-12-epi-LTB4 + NADP+ <=> 6,7-dihydro-5-oxo-12-epi-LTB4 + H+ + NADPH  (mitochondria)

101. MAR01201, EC 6.2.1.3
   5-oxo-12(S)-hydroxy-eicosa-(8E,10E,14Z)-trienoyl-CoA + AMP + PPi <=> 6,7-dihydro-5-oxo-12-epi-LTB4 + ATP + CoA  (mitochondria)
   Genes: ACSL4 or ACSBG1 or ACSL3 or ACSBG2 or SLC27A2 or ACSL1 or ACSL6 or ACSL5 or MEIKIN
   Evidence: PMID 9784915
   MetaNetX MNXR103884

102. MAR01195, EC 1.14.14.1
   5-oxo-(6E)-12-epi-LTB4 + H+ + NADPH <=> 6,7-dihydro-5-oxo-12-epi-LTB4 + NADP+  (endoplasmic reticulum)
   Genes: CYP3A43 or CYP2D6 or CYP3A5 or CYP2C18 or CYP2E1 or CYP2J2 or CYP19A1 or CYP1B1 or CYP2C9 or CYP2C8 or CYP1A1 or CYP1A2 or CYP4B1 or CYP2U1 or CYP3A4 or CYP3A7 or CYP2C19 or CYP2S1 or CYP4F11 or CYP4Z1 or CYP4F12 or CYP4X1 or CYP4F8 or CYP2B6 or CYP2F1 or CYP2A13 or CYP2A7 or CYP2A6 or CYP3A7-CYP3A51P
   Evidence: PMID 9694844

103. MAR01202, EC 6.2.1.3
   5-oxo-12(S)-hydroxy-eicosa-(8E,10E,14Z)-trienoyl-CoA + AMP + PPi <=> 6,7-dihydro-5-oxo-12-epi-LTB4 + ATP + CoA  (endoplasmic reticulum)
   Genes: ACSL4 or ACSBG1 or ACSL3 or ACSBG2 or SLC27A2 or ACSL1 or ACSL6 or ACSL5 or MEIKIN
   Evidence: PMID 9784915
   MetaNetX MNXR103884

104. MAR01196, EC 1.14.14.1
   5-oxo-(6E)-12-epi-LTB4 + H+ + NADPH <=> 6,7-dihydro-5-oxo-12-epi-LTB4 + NADP+  (peroxisome)
   Genes: CYP3A43 or CYP2D6 or CYP3A5 or CYP2C18 or CYP2E1 or CYP2J2 or CYP19A1 or CYP1B1 or CYP2C9 or CYP2C8 or CYP1A1 or CYP1A2 or CYP4B1 or CYP2U1 or CYP3A4 or CYP3A7 or CYP2C19 or CYP2S1 or CYP4F11 or CYP4Z1 or CYP4F12 or CYP4X1 or CYP4F8 or CYP2B6 or CYP2F1 or CYP2A13 or CYP2A7 or CYP2A6 or CYP3A7-CYP3A51P
   Evidence: PMID 9694844

105. MAR01199
   6,7-dihydro-12-epi-LTB4 + NADP+ <=> 6,7-dihydro-5-oxo-12-epi-LTB4 + H+ + NADPH  (peroxisome)

106. MAR01203, EC 6.2.1.3
   5-oxo-12(S)-hydroxy-eicosa-(8E,10E,14Z)-trienoyl-CoA + AMP + PPi <=> 6,7-dihydro-5-oxo-12-epi-LTB4 + ATP + CoA  (peroxisome)
   Genes: ACSL4 or ACSBG1 or ACSL3 or ACSBG2 or SLC27A2 or ACSL1 or ACSL6 or ACSL5 or MEIKIN
   Evidence: PMID 9784915
   MetaNetX MNXR103884

107. MAR01204, EC 1.3.3.6
   5-oxo-12(S)-hydroxy-eicosa-(8E,10E,14Z)-trienoyl-CoA + O2 => 5-oxo-12(S)-hydroxy-eicosa-(2E,8E,10E,14Z)-tetraenoyl-CoA + H2O2  (mitochondria)
   Genes: ACOX3 or ACOX1
   Evidence: PMID 7649996
   MetaNetX MNXR103880

108. MAR01206, EC 4.2.1.17
   5-oxo-12(S)-hydroxy-eicosa-(2E,8E,10E,14Z)-tetraenoyl-CoA + H2O => 3(S),12(S)-dihydroxy-5-oxo-eicosa-(8E,10E,14Z)-trienoyl-CoA  (mitochondria)
   Genes: HADHA and EHHADH and ECHS1
   Evidence: PMID 7649996
   MetaNetX MNXR103883

109. MAR01208, EC 1.1.1.35, 1.1.1.211
   3(S),12(S)-dihydroxy-5-oxo-eicosa-(8E,10E,14Z)-trienoyl-CoA + NAD+ => 3,5-dioxo-12(S)-hydroxy-eicosa-(8E,10E,14Z)-trienoyl-CoA + H+ + NADH  (mitochondria)
   Genes: HSD17B10 and HADHA and HADH
   Evidence: PMID 7649996
   MetaNetX MNXR103879

110. MAR01210, EC 2.3.1.16, 1.1.1.211
   3,5-dioxo-12(S)-hydroxy-eicosa-(8E,10E,14Z)-trienoyl-CoA + CoA => 3-oxo-10(S)-hydroxy-octadeca-(6E,8E,12Z)-trienoyl-CoA + acetyl-CoA  (mitochondria)
   Genes: HADHA and HADHB and ACAA2
   Evidence: PMID 7649996
   MetaNetX MNXR103881

111. MAR01212, EC 3.1.2.2
   3-oxo-10(S)-hydroxy-octadeca-(6E,8E,12Z)-trienoyl-CoA + H2O => 3-oxo-10(S)-hydroxy-octadeca-(6E,8E,12Z)-trienoate + CoA + H+  (mitochondria)
   Genes: ACOT7 or ACOT2 or BAAT or ACOT4 or ACOT1 or ACOT6
   Evidence: PMID 11673457
   MetaNetX MNXR103882

112. MAR01205, EC 1.3.3.6
   5-oxo-12(S)-hydroxy-eicosa-(8E,10E,14Z)-trienoyl-CoA + O2 => 5-oxo-12(S)-hydroxy-eicosa-(2E,8E,10E,14Z)-tetraenoyl-CoA + H2O2  (peroxisome)
   Genes: ACOX3 or ACOX1
   Evidence: PMID 7649996
   MetaNetX MNXR103880

113. MAR01207, EC 4.2.1.17
   5-oxo-12(S)-hydroxy-eicosa-(2E,8E,10E,14Z)-tetraenoyl-CoA + H2O => 3(S),12(S)-dihydroxy-5-oxo-eicosa-(8E,10E,14Z)-trienoyl-CoA  (peroxisome)
   Genes: HADHA and EHHADH and ECI1 and ECI2
   Evidence: PMID 7649996
   MetaNetX MNXR103883

114. MAR01209, EC 1.1.1.35, 1.1.1.211
   3(S),12(S)-dihydroxy-5-oxo-eicosa-(8E,10E,14Z)-trienoyl-CoA + NAD+ => 3,5-dioxo-12(S)-hydroxy-eicosa-(8E,10E,14Z)-trienoyl-CoA + H+ + NADH  (peroxisome)
   Genes: ACAA1 and EHHADH and HSD17B4
   Evidence: PMID 7649996
   MetaNetX MNXR103879

115. MAR01211, EC 2.3.1.16
   3,5-dioxo-12(S)-hydroxy-eicosa-(8E,10E,14Z)-trienoyl-CoA + CoA => 3-oxo-10(S)-hydroxy-octadeca-(6E,8E,12Z)-trienoyl-CoA + acetyl-CoA  (peroxisome)
   Genes: ACAA1 and MYO5B
   Evidence: PMID 7649996
   MetaNetX MNXR103881

116. MAR01213, EC 3.1.2.2
   3-oxo-10(S)-hydroxy-octadeca-(6E,8E,12Z)-trienoyl-CoA + H2O => 3-oxo-10(S)-hydroxy-octadeca-(6E,8E,12Z)-trienoate + CoA + H+  (peroxisome)
   Genes: ACOT7 or ACOT2 or BAAT or ACOT4 or ACOT1 or ACOT6
   Evidence: PMID 11673457
   MetaNetX MNXR103882

117. MAR01245, EC 1.1.1.184
   20-COOH-10,11-dihydro-LTB4 + NADP+ => 20-COOH-LTB4 + H+ + NADPH  (mitochondria)
   Genes: DHRS4 or CBR1 or CBR3
   Evidence: PMID 9862787, 8847485
   MetaNetX MNXR103987

118. MAR01133, EC 1.2.1.3
   20-COOH-LTB4 + 2 H+ + NADH => 20-oxo-LTB4 + H2O + NAD+  (mitochondria)
   Genes: ALDH3A2 or ALDH2 or ALDH1B1 or ALDH9A1 or ALDH7A1
   Evidence: PMID 9799565, 9862787, 11368003
   MetaNetX MNXR103766 Closed in the default model.

119. MAR01247
   20-COOH-LTB4 + CoA + FAD + H2O + NAD+ => 18-COOH-LTB4 + acetyl-CoA + FADH2 + H+ + NADH  (mitochondria)

120. MAR01249, EC 6.2.1.3
   20-COOH-LTB4 + ATP + CoA <=> 20-CoA-20-oxo-LTB4 + AMP + PPi  (mitochondria)
   Genes: ACSL4 or ACSBG1 or ACSL3 or ACSBG2 or SLC27A2 or ACSL1 or ACSL6 or ACSL5 or MEIKIN
   Evidence: PMID 9784915
   MetaNetX MNXR103965

121. MAR01253, EC 1.3.3.6
   20-CoA-20-oxo-LTB4 + O2 => (18E)-20-oxo-20-CoA-LTB4 + H2O2  (mitochondria)
   Genes: ACOX3 or ACOX1
   Evidence: PMID 12054595
   MetaNetX MNXR103964

122. MAR01255, EC 4.2.1.17
   (18E)-20-oxo-20-CoA-LTB4 + H2O => 20-CoA-20-oxo-18r-hydroxy-LTB4  (mitochondria)
   Genes: HADHA and EHHADH and ECHS1
   Evidence: PMID 12054595
   MetaNetX MNXR103966

123. MAR01257, EC 1.1.1.35, 1.1.1.211
   20-CoA-20-oxo-18r-hydroxy-LTB4 + NAD+ => 18,20-dioxo-20-CoA-LTB4 + H+ + NADH  (mitochondria)
   Genes: HSD17B10 and HADHA and HADH
   Evidence: PMID 12054595
   MetaNetX MNXR103967

124. MAR01259, EC 2.3.1.16, 1.1.1.211
   18,20-dioxo-20-CoA-LTB4 + CoA => 18-CoA-18-oxo-dinor-LTB4 + acetyl-CoA  (mitochondria)
   Genes: HADHA and HADHB and ACAA2
   Evidence: PMID 12054595
   MetaNetX MNXR103962

125. MAR01261, EC 3.1.2.2
   18-CoA-18-oxo-dinor-LTB4 + H2O => CoA + H+ + omega-carboxy-trinor-LTB4  (mitochondria)
   Genes: ACOT7 or ACOT2 or BAAT or ACOT4 or ACOT1 or ACOT6
   Evidence: PMID 11673457
   MetaNetX MNXR103963

126. MAR01246, EC 1.1.1.184
   20-COOH-10,11-dihydro-LTB4 + NADP+ => 20-COOH-LTB4 + H+ + NADPH  (peroxisome)
   Genes: DHRS4 or CBR1 or CBR3
   Evidence: PMID 9862787, 8847485
   MetaNetX MNXR103987 Closed in the default model.

127. MAR01251, EC 6.2.1.3
   20-COOH-LTB4 + ATP + CoA <=> 20-CoA-20-oxo-LTB4 + AMP + PPi  (peroxisome)
   Genes: ACSL4 or ACSBG1 or ACSL3 or ACSBG2 or SLC27A2 or ACSL1 or ACSL6 or ACSL5 or MEIKIN
   Evidence: PMID 9784915
   MetaNetX MNXR103965

128. MAR01254, EC 1.3.3.6
   20-CoA-20-oxo-LTB4 + O2 => (18E)-20-oxo-20-CoA-LTB4 + H2O2  (peroxisome)
   Genes: ACOX3 or ACOX1
   Evidence: PMID 12054595
   MetaNetX MNXR103964

129. MAR01256, EC 4.2.1.17
   (18E)-20-oxo-20-CoA-LTB4 + H2O => 20-CoA-20-oxo-18r-hydroxy-LTB4  (peroxisome)
   Genes: HADHA and EHHADH and ECI1 and ECI2
   Evidence: PMID 12054595
   MetaNetX MNXR103966

130. MAR01258, EC 1.1.1.35, 1.1.1.211
   20-CoA-20-oxo-18r-hydroxy-LTB4 + NAD+ => 18,20-dioxo-20-CoA-LTB4 + H+ + NADH  (peroxisome)
   Genes: ACAA1 and EHHADH and HSD17B4
   Evidence: PMID 12054595
   MetaNetX MNXR103967

131. MAR01260, EC 2.3.1.16
   18,20-dioxo-20-CoA-LTB4 + CoA => 18-CoA-18-oxo-dinor-LTB4 + acetyl-CoA  (peroxisome)
   Genes: ACAA1 and MYO5B
   Evidence: PMID 12054595
   MetaNetX MNXR103962

132. MAR01262, EC 3.1.2.2
   18-CoA-18-oxo-dinor-LTB4 + H2O => CoA + H+ + omega-carboxy-trinor-LTB4  (peroxisome)
   Genes: ACOT7 or ACOT2 or BAAT or ACOT4 or ACOT1 or ACOT6
   Evidence: PMID 11673457
   MetaNetX MNXR103963

133. MAR01250, EC 6.2.1.3
   20-COOH-LTB4 + ATP + CoA => 20-CoA-20-oxo-LTB4 + AMP + PPi  (endoplasmic reticulum)
   Genes: ACSL4 or ACSBG1 or ACSL3 or ACSBG2 or SLC27A2 or ACSL1 or ACSL6 or ACSL5 or MEIKIN
   Evidence: PMID 9784915
   MetaNetX MNXR103965 Closed in the default model.

134. MAR01264, EC 6.2.1.3
   10,11-dihydro-LTB4-CoA + AMP + PPi => 10,11-dihydro-LTB4 + ATP + CoA  (mitochondria)
   Genes: ACSL4 or ACSBG1 or ACSL3 or ACSBG2 or SLC27A2 or ACSL1 or ACSL6 or ACSL5 or MEIKIN
   Evidence: PMID 9784915
   MetaNetX MNXR103911 Closed in the default model.

135. MAR01265, EC 6.2.1.3
   10,11-dihydro-LTB4-CoA + AMP + PPi => 10,11-dihydro-LTB4 + ATP + CoA  (endoplasmic reticulum)
   Genes: ACSL4 or ACSBG1 or ACSL3 or ACSBG2 or SLC27A2 or ACSL1 or ACSL6 or ACSL5 or MEIKIN
   Evidence: PMID 9784915
   MetaNetX MNXR103911 Closed in the default model.

136. MAR01235, EC 1.14.13.30
   10,11-dihydro-LTB4 + H+ + NADPH + O2 => 20-OH-10,11-dihydro-LTB4 + H2O + NADP+  (endoplasmic reticulum)
   Genes: CYP4F11 or CYP4F22 or CYP4F2 or CYP4F8 or CYP4F3
   Evidence: PMID 9862787, 8244977
   MetaNetX MNXR103902 Closed in the default model.

137. MAR01237, EC 1.14.13.30
   20-OH-10,11-dihydro-LTB4 + H+ + NADPH + O2 => 10,11-dihydro-20-dihydroxy-LTB4 + H2O + NADP+  (endoplasmic reticulum)
   Genes: CYP4F11 or CYP4F22 or CYP4F2 or CYP4F8 or CYP4F3
   Evidence: PMID 9862787, 8244977
   MetaNetX MNXR103904 Closed in the default model.

138. MAR01239, EC 1.14.13.30
   10,11-dihydro-20-dihydroxy-LTB4 + H+ + NADPH + O2 => 10,11-dihydro-20-trihydroxy-LTB4 + H2O + NADP+  (endoplasmic reticulum)
   Genes: CYP4F11 or CYP4F22 or CYP4F2 or CYP4F8 or CYP4F3
   Evidence: PMID 9862787, 8244977
   MetaNetX MNXR103903 Closed in the default model.

139. MAR01266, EC 6.2.1.3
   10,11-dihydro-LTB4-CoA + AMP + PPi => 10,11-dihydro-LTB4 + ATP + CoA  (peroxisome)
   Genes: ACSL4 or ACSBG1 or ACSL3 or ACSBG2 or SLC27A2 or ACSL1 or ACSL6 or ACSL5 or MEIKIN
   Evidence: PMID 9784915
   MetaNetX MNXR103911 Closed in the default model.

140. MAR01270, EC 1.3.3.6
   10,11-dihydro-LTB4-CoA + O2 => 5(S),12(R)-dihydroxy-eicosa-2,8-trans-6,14-cis-tetraenoyl-CoA + H2O2  (mitochondria)
   Genes: ACOX3 or ACOX1
   Evidence: PMID 11368003, 9862787
   MetaNetX MNXR103909

141. MAR01272, EC 4.2.1.17
   5(S),12(R)-dihydroxy-eicosa-2,8-trans-6,14-cis-tetraenoyl-CoA + H2O => 3(S),5(S),12(R)-trihydroxy-eicosa-8-trans-6,14-cis-trienoyl-CoA  (mitochondria)
   Genes: HADHA and EHHADH and ECHS1
   Evidence: PMID 11368003, 9862787
   MetaNetX MNXR103912

142. MAR01274, EC 1.1.1.35, 1.1.1.211
   3(S),5(S),12(R)-trihydroxy-eicosa-8-trans-6,14-cis-trienoyl-CoA + NAD+ => 3-oxo-5(S),12(R)-dihydroxy-eicosa-8-trans-6,14-cis-trienoyl-CoA + H+ + NADH  (mitochondria)
   Genes: HSD17B10 and HADHA and HADH
   Evidence: PMID 11368003, 9862787
   MetaNetX MNXR103913

143. MAR01276, EC 2.3.1.16, 1.1.1.211
   3-oxo-5(S),12(R)-dihydroxy-eicosa-8-trans-6,14-cis-trienoyl-CoA + CoA => 3(S),10(R)-OH-octadeca-6-trans-4,12-cis-trienoyl-CoA + acetyl-CoA  (mitochondria)
   Genes: HADHA and HADHB and ACAA2
   Evidence: PMID 9862787, 11368003
   MetaNetX MNXR103907

144. MAR01278, EC 3.1.2.2
   3(S),10(R)-OH-octadeca-6-trans-4,12-cis-trienoyl-CoA + H2O => 3(S),10(R)-OH-octadeca-6-trans-4,12-cis-trienoate + CoA + H+  (mitochondria)
   Genes: ACOT7 or ACOT2 or BAAT or ACOT4 or ACOT1 or ACOT6
   Evidence: PMID 11673457
   MetaNetX MNXR103908

145. MAR01271, EC 1.3.3.6
   10,11-dihydro-LTB4-CoA + O2 => 5(S),12(R)-dihydroxy-eicosa-2,8-trans-6,14-cis-tetraenoyl-CoA + H2O2  (peroxisome)
   Genes: ACOX3 or ACOX1
   Evidence: PMID 11368003, 9862787
   MetaNetX MNXR103909

146. MAR01273, EC 4.2.1.17
   5(S),12(R)-dihydroxy-eicosa-2,8-trans-6,14-cis-tetraenoyl-CoA + H2O => 3(S),5(S),12(R)-trihydroxy-eicosa-8-trans-6,14-cis-trienoyl-CoA  (peroxisome)
   Genes: HADHA and EHHADH and ECI1 and ECI2
   Evidence: PMID 11368003, 9862787
   MetaNetX MNXR103912

147. MAR01275, EC 1.1.1.35, 1.1.1.211
   3(S),5(S),12(R)-trihydroxy-eicosa-8-trans-6,14-cis-trienoyl-CoA + NAD+ => 3-oxo-5(S),12(R)-dihydroxy-eicosa-8-trans-6,14-cis-trienoyl-CoA + H+ + NADH  (peroxisome)
   Genes: ACAA1 and EHHADH and HSD17B4
   Evidence: PMID 11368003, 9862787
   MetaNetX MNXR103913

148. MAR01277, EC 2.3.1.16
   3-oxo-5(S),12(R)-dihydroxy-eicosa-8-trans-6,14-cis-trienoyl-CoA + CoA => 3(S),10(R)-OH-octadeca-6-trans-4,12-cis-trienoyl-CoA + acetyl-CoA  (peroxisome)
   Genes: ACAA1 and MYO5B
   Evidence: PMID 9862787, 11368003
   MetaNetX MNXR103907

149. MAR01279, EC 3.1.2.2
   3(S),10(R)-OH-octadeca-6-trans-4,12-cis-trienoyl-CoA + H2O => 3(S),10(R)-OH-octadeca-6-trans-4,12-cis-trienoate + CoA + H+  (peroxisome)
   Genes: ACOT7 or ACOT2 or BAAT or ACOT4 or ACOT1 or ACOT6
   Evidence: PMID 11673457
   MetaNetX MNXR103908

150. MAR01280, EC 1.1.1.184
   10,11-dihydro-12-epi-LTB4 + NADP+ => 10,11-dihydro-12-oxo-LTB4 + H+ + NADPH  (cytosol)
   Genes: DHRS4 or CBR1 or CBR3 Closed in the default model.

151. MAR01281, EC 1.1.1.184
   10,11-dihydro-12-epi-LTB4 + NADP+ => 10,11-dihydro-12-oxo-LTB4 + H+ + NADPH  (mitochondria)
   Genes: DHRS4 or CBR1 or CBR3 Closed in the default model.

152. MAR01285
   10,11-dihydro-12-epi-LTB4 => 10,11-dihydro-LTB4  (cytosol)
   Evidence: PMID 9862787, 8244977
   MetaNetX MNXR103899 Closed in the default model.

153. MAR01287, EC 1.14.13.34
   H+ + leukotriene E4 + NADPH + O2 => 20-hydroxy-LTE4 + H2O + NADP+  (peroxisome)
   Evidence: PMID 12054595
   KEGG R04256; MetaNetX MNXR103956, MNXR108763

154. MAR01288, EC 1.1.1.1
   20-hydroxy-LTE4 + NAD+ => 20-oxo-LTE4 + H+ + NADH  (peroxisome)
   Genes: ADHFE1 or ADH6 or ADH1A or ADH7 or ADH1B or ADH5 or ADH4 or ADH1C
   Evidence: PMID 12054595
   MetaNetX MNXR103957

155. MAR01289, EC 1.2.1.3
   20-oxo-LTE4 + H2O + NAD+ => 20-COOH-LTE4 + 2 H+ + NADH  (peroxisome)
   Genes: ALDH3A2 or ALDH2 or ALDH1B1 or ALDH9A1 or ALDH7A1
   Evidence: PMID 12054595
   MetaNetX MNXR103958

156. MAR01290, EC 6.2.1.3
   20-COOH-LTE4-CoA + AMP + PPi <=> 20-COOH-LTE4 + ATP + CoA  (peroxisome)
   Genes: ACSL4 or ACSBG1 or ACSL3 or ACSBG2 or SLC27A2 or ACSL1 or ACSL6 or ACSL5 or MEIKIN
   Evidence: PMID 9784915
   MetaNetX MNXR103979

157. MAR01291, EC 1.3.3.6
   20-COOH-LTE4-CoA + O2 => (18E)-20-oxo-20-CoA-LTE4 + H2O2  (peroxisome)
   Genes: ACOX3 or ACOX1
   Evidence: PMID 12054595
   MetaNetX MNXR103978

158. MAR01292, EC 4.2.1.17
   (18E)-20-oxo-20-CoA-LTE4 + H2O => 18(R)-hydroxy-20-oxo-20-CoA-LTE4  (peroxisome)
   Genes: HADHA and EHHADH and ECI1 and ECI2
   Evidence: PMID 12054595
   MetaNetX MNXR103980

159. MAR01293, EC 1.1.1.35, 1.1.1.211
   18(R)-hydroxy-20-oxo-20-CoA-LTE4 + NAD+ => 20-COOH-18-oxo-LTE4-CoA + H+ + NADH  (peroxisome)
   Genes: ACAA1 and EHHADH and HSD17B4
   Evidence: PMID 12054595, 12054595
   MetaNetX MNXR103974

160. MAR01294, EC 2.3.1.16
   20-COOH-18-oxo-LTE4-CoA + CoA => acetyl-CoA + omega-COOH-dinor-LTE4-CoA  (peroxisome)
   Genes: ACAA1 and MYO5B
   Evidence: PMID 12054595
   MetaNetX MNXR103977

161. MAR01295, EC 3.1.2.2
   18-COOH-LTE4 + CoA + H+ <=> H2O + omega-COOH-dinor-LTE4-CoA  (peroxisome)
   Genes: ACOT7 or ACOT2 or BAAT or ACOT4 or ACOT1 or ACOT6
   Evidence: PMID 11673457
   MetaNetX MNXR103976

162. MAR01296, EC 1.3.3.6
   O2 + omega-COOH-dinor-LTE4-CoA => 18-COOH-(16E)-dinor-LTE5-CoA + H2O2  (peroxisome)
   Genes: ACAA1 or ACOX3 or ACOX1 or ACOX2
   Evidence: PMID 12054595
   MetaNetX MNXR103981

163. MAR01297, EC 1.3.1.34
   18-COOH-(15E)-dinor-LTE4-CoA + NADP+ <=> 18-COOH-(16E)-dinor-LTE5-CoA + H+ + NADPH  (peroxisome)
   Genes: DECR1 or DECR2
   Evidence: PMID 12054595
   MetaNetX MNXR103982

164. MAR01298, EC 5.3.3.8
   16e-18-oxo-18-CoA-dinor-LTE4 <=> 18-COOH-(15E)-dinor-LTE4-CoA  (peroxisome)
   Genes: HADHA and EHHADH and ECI1 and ECI2
   Evidence: PMID 12054595

165. MAR01299, EC 4.2.1.17
   16e-18-oxo-18-CoA-dinor-LTE4 + H2O => 16(S)-hydroxy-18-oxo-18-CoA-LTE4  (peroxisome)
   Genes: HADHA and EHHADH and ECI1 and ECI2
   Evidence: PMID 12054595
   MetaNetX MNXR103983

166. MAR01300, EC 1.1.1.35, 1.1.1.211
   16(S)-hydroxy-18-oxo-18-CoA-LTE4 + NAD+ => 16,18-oxo-18-CoA-dinor-LTE4 + H+ + NADH  (peroxisome)
   Genes: ACAA1 and EHHADH and HSD17B4
   Evidence: PMID 12054595, 12054595
   MetaNetX MNXR103975

167. MAR01301, EC 2.3.1.16
   16e-18-oxo-18-CoA-dinor-LTE4 + CoA + H2O => acetyl-CoA + 5 H+ + omega-COOH-tetranor-LTE3-CoA  (peroxisome)
   Genes: ACAA1 and MYO5B

168. MAR01303, EC 1.3.3.6
   3 H+ + O2 + omega-COOH-tetranor-LTE3-CoA => (13E)-tetranor-16-oxo-16-CoA-LTE4 + H2O2  (peroxisome)
   Genes: ACOX3 or ACOX1

169. MAR01304, EC 3.1.2.2
   (13E)-tetranor-16-oxo-16-CoA-LTE4 + H2O => (13E)-tetranor-16-carboxy-LTE4 + CoA + H+  (peroxisome)
   Genes: ACOT7 or ACOT2 or BAAT or ACOT4 or ACOT1 or ACOT6
   Evidence: PMID 11673457
   MetaNetX MNXR103984